L-valine degradation II in an organism or community that the file does not name
Subsystem of filtered-Reactions.tbl (DriesClose/Validation-PaRMMoSaHN), a genome-scale metabolic model of an organism or community that the file does not name. It holds 20 reactions and 6 genes.

reaction | equation | compartment | EC | gene rule | PMID
Ethanol:NAD+ oxidoreductase | NAD + Ethanol <=> H+ + NADH + Acetaldehyde | cytosol | 1.1.1.1 | MAHDIM_12250 | -
Glycerol:NAD+ oxidoreductase | NAD + Glycerol <=> H+ + NADH + D-Glyceraldehyde | cytosol | 1.1.1.1 | MAHDIM_01965 or MAHDIM_02315 or MAHDIM_07010 or MAHDIM_10890 or MAHDIM_12250 | -
L-Leucine:2-oxoglutarate aminotransferase | 2-Oxoglutarate + L-Leucine <=> L-Glutamate + 4MOP | cytosol | 2.6.1.42 | MAHDIM_07335 | -
L-Valine:2-oxoglutarate aminotransferase | 2-Oxoglutarate + L-Valine <=> L-Glutamate + 3-Methyl-2-oxobutanoate | cytosol | 2.6.1.42 | MAHDIM_07335 | -
L-Isoleucine:2-oxoglutarate aminotransferase | 2-Oxoglutarate + L-Isoleucine <=> L-Glutamate + 3MOP | cytosol | 2.6.1.42 | MAHDIM_07335 | -
Retinol:NAD+ oxidoreductase | NAD + Retinol <=> H+ + NADH + Retinal | cytosol | 1.1.1.1 | MAHDIM_12250 | -
Propane-1,3-diol:NAD+ 1-oxidoreductase | H+ + NADH + Propanal <=> NAD + Optal | cytosol | 1.1.1.1 | MAHDIM_12250 | -
Phenylethylalcohol:NAD+ oxidoreductase | NAD + 2-phenylethanol <=> H+ + NADH + alpha-Tolualdehyde | cytosol | 1.1.1.1 | MAHDIM_12250 | -
4-Hydroxyphenylethanol:NAD+ oxidoreductase | NAD + Tyrosol <=> H+ + NADH + 4-Hydroxyphenylacetaldehyde | cytosol | 1.1.1.1 | MAHDIM_12250 | -
rxn03282 | NAD + 5beta-Cholestane-3alpha,7alpha,26-triol <=> H+ + NADH + 3alpha,7alpha-Dihydroxy-5beta-cholestan-26-al | cytosol | 1.1.1.1 | MAHDIM_12250 | -
3,4-Dihydroxyphenylethyleneglycol:NAD+ oxidoreductase | NAD + 3,4-Dihydroxyphenylethyleneglycol <=> H+ + NADH + 3,4-Dihydroxymandelaldehyde | cytosol | 1.1.1.1 | MAHDIM_12250 | -
3-Methylbutanol:NAD(P) oxidoreductase | NAD + Isoamyl alcohol <=> H+ + NADH + 3-Methylbutanal | cytosol | 1.1.1.1 | MAHDIM_12250 | -
1-hydroxymethylnaphthalene:NAD+ oxidoreductase | NAD + 1-Naphthalenemethanol <=> H+ + NADH + 1-Naphthaldehyde | cytosol | 1.1.1.1 | MAHDIM_12250 | -
(2-naphthyl)methanol:NAD+ oxidoreductase | NAD + (2-Naphthyl)methanol <=> H+ + NADH + 2-Naphthaldehyde | cytosol | 1.1.1.1 | MAHDIM_12250 | -
Trichloroethanol:NAD+ oxidoreductase | H+ + NADH + Chloral hydrate => H2O + NAD + Trichloroethanol | cytosol | 1.1.1.1 | MAHDIM_12250 | -
alcophosphamide:NAD+ oxidoreductase | H+ + NADH + Aldophosphamide <=> NAD + Alcophosphamide | cytosol | 1.1.1.1 | MAHDIM_12250 | -
2-phenyl-1,3-propanediol monocarbamate:NAD+ oxidoreductase | NAD + 2-Phenyl-1,3-propanediol monocarbamate <=> H+ + NADH + 3-Carbamoyl-2-phenylpropionaldehyde | cytosol | 1.1.1.1 | MAHDIM_12250 | -
4-hydroxy-5-phenyltetrahydro-1,3-oxazin-2-one:NAD+ oxidoreductase | NAD + 4-Hydroxy-5-phenyltetrahydro-1,3-oxazin-2-one <=> H+ + NADH + 5-Phenyl-1,3-oxazinane-2,4-dione | cytosol | 1.1.1.1 | MAHDIM_12250 | -
trans-3-Chloro-2-propene-1-ol:NAD+ oxidoreductase | NAD + trans-3-Chloro-2-propene-1-ol <=> H+ + NADH + 3-Chloroallyl aldehyde | cytosol | 1.1.1.1 | MAHDIM_12250 | -
cis-3-Chloro-2-propene-1-ol:NAD+ oxidoreductase | NAD + cis-3-Chloro-2-propene-1-ol <=> H+ + NADH + cis-3-Chloroallyl aldehyde | cytosol | 1.1.1.1 | MAHDIM_12250 | -

Genes: MAHDIM_12250, MAHDIM_01965, MAHDIM_02315, MAHDIM_07010, MAHDIM_10890, MAHDIM_07335